Nitrogen metabolism in Clostridium baratii str. Sullivan
Subsystem of KBase model GCF_000789395.1, a genome-scale metabolic model of Clostridium baratii str. Sullivan. It holds 4 reactions and 3 genes.
The model file names no subsystems; reactions are grouped by the subsystem or pathway that their identifiers have in BiGG, VMH, KEGG or MetaCyc, so a group may be only a fragment of its pathway.

1. ammonium-hydroxide:NADP+ oxidoreductase (rxn00568_c0), EC 1.6.6.-, 1.7.1.15, 1.7.1.4
   3 NADH + 5 H+ + Nitrite -> 2 H2O + 3 NAD + NH3  (cytosol)
   Genes: U729_RS08950

2. nitric oxide, NAD(P)H2:oxygen oxidoreductase (rxn03990_c0), EC 1.14.12.17
   NADH + 2 O2 + 2 NO <-> NAD + H+ + 2 Nitrate  (cytosol)
   Genes: U729_RS09105 and U729_RS08590

3. nitric oxide, NADPH2:oxygen oxidoreductase (rxn03991_c0), EC 1.14.12.17
   NADPH + 2 O2 + 2 NO <-> NADP + H+ + 2 Nitrate  (cytosol)
   Genes: U729_RS09105 and U729_RS08590

4. carbonate hydro-lyase (carbon-dioxide-forming) (rxn00102_c0), EC 4.2.1.1
   H2O + CO2 -> H+ + H2CO3  (cytosol)

Genes: U729_RS08950, U729_RS09105, U729_RS08590